AGORA2 Sarcina nov ERR2221152: Ubiquinone and other terpenoid-quinone biosynthesis
Organism: Sarcina nov ERR2221152
15 reactions and 2 genes.

- chorismate -> 4-hydroxybenzoate + Pyruvate in the cytosol. Chorismate pyruvate lyase (EC 4.1.3.40), no gene assigned. MetaNetX MNXR1161.
- 4-hydroxybenzoate + all-trans-Octaprenyl diphosphate -> 3-Octaprenyl-4-hydroxybenzoate + Diphosphate in the cytosol. Hydroxybenzoate octaprenyltransferase (EC 2.5.1.39), no gene assigned. MetaNetX MNXR55621.
- 3-Octaprenyl-4-hydroxybenzoate + H+ -> 2-Octaprenylphenol + CO2 in the cytosol. Octaprenyl-hydroxybenzoate decarboxylase (EC 4.1.1.-), no gene assigned. MetaNetX MNXR3978.
- 2-Octaprenylphenol + 2 ATP + 3 H2O + NAD+ -> 2-Octaprenyl-6-hydroxyphenol + 2 ADP + 3 H+ + NADH + 2 phosphate in the cytosol. 2-Octaprenylphenol hydroxylase (anaerobic), no gene assigned. MetaNetX MNXR3981.
- 2-Octaprenyl-6-hydroxyphenol + S-Adenosyl-L-methionine -> 2-Octaprenyl-6-methoxyphenol + S-Adenosyl-L-homocysteine + H+ in the cytosol. 2-octaprenyl-6-hydroxyphenol methylase (EC 2.1.1.222, 2.1.1.64), no gene assigned. MetaNetX MNXR3953.
- 2-Octaprenyl-6-methoxyphenol + 2 ATP + 3 H2O + NAD+ -> 2-Octaprenyl-6-methoxy-1,4-benzoquinol + 2 ADP + 3 H+ + NADH + 2 phosphate in the cytosol. 2-octaprenyl-6-methoxyphenol hydroxylase (anaerobic) (EC 1.14.13.-), no gene assigned.
- 2-Octaprenyl-6-methoxy-1,4-benzoquinol + S-Adenosyl-L-methionine -> 2-Octaprenyl-3-methyl-6-methoxy- 1,4-benzoquinol + S-Adenosyl-L-homocysteine + H+ in the cytosol. 2-Octaprenyl-6-methoxy-benzoquinol methylase (EC 2.1.1.201), no gene assigned. MetaNetX MNXR69584.
- 2-Octaprenyl-3-methyl-6-methoxy- 1,4-benzoquinol + 2 ATP + 3 H2O + NAD+ -> 2-Octaprenyl-3-methyl-5-hydroxy-6-methoxy-1,4-benzoquinol + 2 ADP + 3 H+ + NADH + 2 phosphate in the cytosol. 2-Octaprenyl-3-methyl-6-methoxy-1,4-benzoquinol hydroxylase (anaerobic) (EC 1.14.13.-), no gene assigned. MetaNetX MNXR69587.
- 2-Octaprenyl-3-methyl-5-hydroxy-6-methoxy-1,4-benzoquinol + S-Adenosyl-L-methionine -> S-Adenosyl-L-homocysteine + H+ + Ubiquinol-8 in the cytosol. 3-Dimethylubiquinonol 3-methyltransferase (EC 2.1.1.64), no gene assigned. MetaNetX MNXR1632.
- S-Adenosyl-L-homocysteine + H+ + Menaquinone 7 -> 2-Demethylmenaquinone 7 + S-Adenosyl-L-methionine in the cytosol. S-adenosylmethione:2-demthylmenaquinone methyltransferase (menaquinone 7), reversed (EC 2.1.1.163), no gene assigned. MetaNetX MNXR81103.
- 2-Demethylmenaquinone 7 + CO2 + NADH + Diphosphate -> 1,4-Dihydroxy-2-naphthoate + all-trans-Heptaprenyl diphosphate + NAD+ in the cytosol. 1,4-dihydroxy-2-naphthoate polyprenyltransferase (EC 2.5.1.74), no gene assigned. MetaNetX MNXR79883.
- 1,4-Dihydroxy-2-naphthoate + H+ + all-trans-Octaprenyl diphosphate -> 2-Demethylmenaquinol 8 + CO2 + Diphosphate in the cytosol. 1,4-dihydroxy-2-naphthoate octaprenyltransferase (EC 2.5.1.74), no gene assigned. MetaNetX MNXR55224.
- 2-Demethylmenaquinol 8 + S-Adenosyl-L-methionine -> S-Adenosyl-L-homocysteine + H+ + Menaquinol 8 in the cytosol. S-adenosylmethione:2-demthylmenaquinole methyltransferase (menaquinone 8) (EC 2.1.1.163), no gene assigned. MetaNetX MNXR710.
- S-Adenosyl-L-methionine + Demethylphylloquinone <-> S-Adenosyl-L-homocysteine + H+ + phylloquinone in the cytosol. 2-heptaprenyl-1,4-naphthoquinone methyltransferase (EC 2.1.1.163) (EC 2.1.1.-), encoded by ERR2221152.contigs.RAST.CDS.3545 or ERR2221152.contigs.RAST.CDS.3652. MetaNetX MNXR74897.
- 2-Demethylmenaquinone 8 + S-Adenosyl-L-methionine -> S-Adenosyl-L-homocysteine + H+ + Menaquinone 8 in the cytosol. S-adenosylmethione:2-demthylmenaquinone methyltransferase (menaquinone 8), encoded by ERR2221152.contigs.RAST.CDS.3652 or ERR2221152.contigs.RAST.CDS.3545.

Genes: ERR2221152.contigs.RAST.CDS.3652, ERR2221152.contigs.RAST.CDS.3545